A KEGG organism pathway
Organism: Gardnerella swidsinskii (Prokaryotes > Bacteria > Actinomycetota > Gardnerella)
The steps and any description are KEGG's general ones. This genome's genes are matched to them by orthology.

[Reaction sequence 1]
1. beta-D-Glucose 6-phosphate <=> D-Glucono-1,5-lactone 6-phosphate. beta-D-Glucose 6-phosphate + NADP+ <=> D-Glucono-1,5-lactone 6-phosphate + NADPH + H+ (R02736, EC 1.1.1.363, 1.1.1.49). Catalysed by glucose-6-phosphate 1-dehydrogenase: zwf (K9E37_04050). Alternatively: beta-D-Glucose 6-phosphate + NAD+ <=> D-Glucono-1,5-lactone 6-phosphate + NADH + H+ (R10907, EC 1.1.1.363). Catalysed by glucose-6-phosphate 1-dehydrogenase: zwf.
2. D-Glucono-1,5-lactone 6-phosphate <=> 6-Phospho-D-gluconate. D-Glucono-1,5-lactone 6-phosphate + H2O <=> 6-Phospho-D-gluconate (R02035, EC 3.1.1.31). Catalysed by 6-phosphogluconolactonase: pgl (K9E37_04040).
3. 6-Phospho-D-gluconate <=> D-Ribulose 5-phosphate. 6-Phospho-D-gluconate + NADP+ <=> D-Ribulose 5-phosphate + CO2 + NADPH + H+ (R01528, EC 1.1.1.44). Catalysed by 6-phosphogluconate dehydrogenase: gndA (K9E37_04030). Alternatively: 6-Phospho-D-gluconate + NAD+ <=> D-Ribulose 5-phosphate + CO2 + NADH + H+ (R10221, EC 1.1.1.343). Catalysed by 6-phosphogluconate dehydrogenase: gndA.
4. D-Ribulose 5-phosphate <=> D-Xylulose 5-phosphate (R01529, EC 5.1.3.1). Catalysed by ribulose-phosphate 3-epimerase: rpe (K9E37_00680).
5. From the product of step 3: D-Ribulose 5-phosphate <=> D-Ribose 5-phosphate. D-Ribose 5-phosphate <=> D-Ribulose 5-phosphate (R01056, EC 5.3.1.6). Catalysed by ribose 5-phosphate isomerase A: rpiA (K9E37_04620).
6. D-Ribose 5-phosphate + D-Xylulose 5-phosphate <=> Sedoheptulose 7-phosphate + D-Glyceraldehyde 3-phosphate. Sedoheptulose 7-phosphate + D-Glyceraldehyde 3-phosphate <=> D-Ribose 5-phosphate + D-Xylulose 5-phosphate (R01641, EC 2.2.1.1). Catalysed by transketolase: tkt (K9E37_01120).
7. Sedoheptulose 7-phosphate + D-Glyceraldehyde 3-phosphate <=> D-Erythrose 4-phosphate + D-Fructose 6-phosphate (R08575, EC 2.2.1.2). Catalysed by transaldolase: tal (K9E37_01125).
8. D-Erythrose 4-phosphate + D-Xylulose 5-phosphate <=> D-Fructose 6-phosphate + D-Glyceraldehyde 3-phosphate. D-Fructose 6-phosphate + D-Glyceraldehyde 3-phosphate <=> D-Erythrose 4-phosphate + D-Xylulose 5-phosphate (R01067, EC 2.2.1.1). Catalysed by transketolase: tkt.
9. D-Fructose 6-phosphate <=> alpha-D-Glucose 6-phosphate. alpha-D-Glucose 6-phosphate <=> D-Fructose 6-phosphate (R13199, EC 5.3.1.9). Catalysed by glucose-6-phosphate isomerase: pgi (K9E37_04840).
10. alpha-D-Glucose 6-phosphate <=> beta-D-Glucose 6-phosphate (R02739, EC 5.3.1.9). Catalysed by glucose-6-phosphate isomerase: pgi.

[Reaction sequence 2]
1. Acetyl-CoA <=> Acetyl phosphate. Acetyl-CoA + Orthophosphate <=> CoA + Acetyl phosphate (R00230, EC 2.3.1.8). Catalysed by phosphate acetyltransferase: pta (K9E37_06240).
2. Acetyl phosphate <=> Acetate. ATP + Acetate <=> ADP + Acetyl phosphate (R00315, EC 2.7.2.1). Catalysed by acetate kinase: K9E37_06235.

[Reaction sequence 3 (genes listed for only part of it)]
1. CO2 + D-Ribulose 1,5-bisphosphate <=> 3-Phospho-D-glycerate. Reaction R00024. No gene is listed for this step.
2. 3-Phospho-D-glycerate <=> 3-Phospho-D-glyceroyl phosphate. ATP + 3-Phospho-D-glycerate <=> ADP + 3-Phospho-D-glyceroyl phosphate (R01512, EC 2.7.2.3). Catalysed by phosphoglycerate kinase: K9E37_01150.
3. 3-Phospho-D-glyceroyl phosphate <=> D-Glyceraldehyde 3-phosphate. D-Glyceraldehyde 3-phosphate + Orthophosphate + NAD+ <=> 3-Phospho-D-glyceroyl phosphate + NADH + H+ (R01061, EC 1.2.1.12). Catalysed by glyceraldehyde 3-phosphate dehydrogenase (phosphorylating): gap (K9E37_05470).
4. D-Glyceraldehyde 3-phosphate <=> Glycerone phosphate (R01015, EC 5.3.1.1). Catalysed by triosephosphate isomerase (TIM): tpiA (K9E37_01145).
5. D-Glyceraldehyde 3-phosphate + Glycerone phosphate <=> D-Fructose 1,6-bisphosphate. D-Fructose 1,6-bisphosphate <=> Glycerone phosphate + D-Glyceraldehyde 3-phosphate (R01068, EC 4.1.2.13). Catalysed by fructose-bisphosphate aldolase, class II: fbaA (K9E37_03670).
6. D-Fructose 1,6-bisphosphate <=> D-Fructose 6-phosphate. Reaction R00762. No gene is listed for this step.
7. D-Fructose 6-phosphate + D-Glyceraldehyde 3-phosphate <=> D-Erythrose 4-phosphate + D-Xylulose 5-phosphate. Reaction R01067 (tkt), as in step 8 of reaction sequence 1.
8. D-Erythrose 4-phosphate + Glycerone phosphate <=> Sedoheptulose 1,7-bisphosphate. Sedoheptulose 1,7-bisphosphate <=> Glycerone phosphate + D-Erythrose 4-phosphate (R01829, EC 4.1.2.13). Catalysed by fructose-bisphosphate aldolase, class II: fbaA.
9. From the product of step 7: D-Erythrose 4-phosphate + D-Fructose 6-phosphate <=> Sedoheptulose 7-phosphate + D-Glyceraldehyde 3-phosphate. Reaction R08575 (tal), as in step 7 of reaction sequence 1.
10. From the product of step 8: Sedoheptulose 1,7-bisphosphate <=> Sedoheptulose 7-phosphate. Reaction R01845. No gene is listed for this step.
11. Sedoheptulose 7-phosphate + D-Glyceraldehyde 3-phosphate <=> D-Ribose 5-phosphate + D-Xylulose 5-phosphate. Reaction R01641 (tkt), as in step 6 of reaction sequence 1.
12. D-Ribose 5-phosphate <=> D-Ribulose 5-phosphate. Reaction R01056 (rpiA), as in step 5 of reaction sequence 1.
13. From the product of step 11: D-Xylulose 5-phosphate <=> D-Ribulose 5-phosphate. Reaction R01529 (rpe), as in step 4 of reaction sequence 1.
14. D-Ribulose 5-phosphate <=> D-Ribulose 1,5-bisphosphate. Reaction R01523. No gene is listed for this step.

[Further reactions]
Acetyl-CoA <=> Malonyl-CoA. ATP + Acetyl-CoA + HCO3- <=> ADP + Orthophosphate + Malonyl-CoA (R00742, EC 6.4.1.2). Catalysed by acetyl-CoA/propionyl-CoA/long-chain acyl-CoA carboxylase, biotin carboxylase, biotin carboxyl carrier protein: K9E37_02400.
Propanoyl-CoA <=> (S)-Methylmalonyl-CoA. ATP + Propanoyl-CoA + HCO3- <=> ADP + Orthophosphate + (S)-Methylmalonyl-CoA (R01859, EC 6.4.1.3). Catalysed by acetyl-CoA/propionyl-CoA/long-chain acyl-CoA carboxylase, biotin carboxylase, biotin carboxyl carrier protein: K9E37_02400.
Succinate <=> Fumarate. Quinone + Succinate <=> Hydroquinone + Fumarate (R02164, EC 1.3.5.1). Catalysed by succinate dehydrogenase flavoprotein subunit: K9E37_06310; succinate dehydrogenase iron-sulfur subunit: K9E37_00990.
Acetoacetyl-CoA <=> Acetyl-CoA. 2 Acetyl-CoA <=> CoA + Acetoacetyl-CoA (R00238, EC 2.3.1.9). Catalysed by acetyl-CoA C-acetyltransferase: K9E37_04925.
Acetaldehyde <=> Acetyl-CoA. Acetaldehyde + CoA + NAD+ <=> Acetyl-CoA + NADH + H+ (R00228, EC 1.2.1.10). Catalysed by acetaldehyde dehydrogenase / alcohol dehydrogenase: adhE (K9E37_04390).
Phosphoenolpyruvate <=> Oxaloacetate. Orthophosphate + Oxaloacetate <=> H2O + Phosphoenolpyruvate + CO2 (R00345, EC 4.1.1.31). Catalysed by phosphoenolpyruvate carboxylase: K9E37_03220.
2-Phospho-D-glycerate <=> Phosphoenolpyruvate. 2-Phospho-D-glycerate <=> Phosphoenolpyruvate + H2O (R00658, EC 4.2.1.11). Catalysed by enolase 1/2/3: eno (K9E37_00030).
Formate + Tetrahydrofolate <=> 10-Formyltetrahydrofolate. Tetrahydrofolate + Formate + ATP <=> ADP + Orthophosphate + 10-Formyltetrahydrofolate (R00943, EC 6.3.4.3). Catalysed by formate--tetrahydrofolate ligase: K9E37_02720.
10-Formyltetrahydrofolate <=> 5,10-Methenyltetrahydrofolate. 5,10-Methenyltetrahydrofolate + H2O <=> 10-Formyltetrahydrofolate + H+ (R01655, EC 3.5.4.9). Catalysed by methylenetetrahydrofolate dehydrogenase (NADP+) / methenyltetrahydrofolate cyclohydrolase: K9E37_06120.
5,10-Methenyltetrahydrofolate <=> 5,10-Methylenetetrahydrofolate. 5,10-Methylenetetrahydrofolate + NADP+ <=> 5,10-Methenyltetrahydrofolate + NADPH (R01220, EC 1.5.1.5). Catalysed by methylenetetrahydrofolate dehydrogenase (NADP+) / methenyltetrahydrofolate cyclohydrolase: K9E37_06120.
5,10-Methylenetetrahydrofolate <=> 5-Methyltetrahydrofolate. 5-Methyltetrahydrofolate + NAD+ <=> 5,10-Methylenetetrahydrofolate + NADH + H+ (R07168, EC 1.5.1.54). Catalysed by methylenetetrahydrofolate reductase (NADH): metF (K9E37_01270).
L-Aspartate <=> 4-Phospho-L-aspartate. ATP + L-Aspartate <=> ADP + 4-Phospho-L-aspartate (R00480, EC 2.7.2.4). Catalysed by aspartate kinase: K9E37_03740.
4-Phospho-L-aspartate <=> L-Aspartate 4-semialdehyde. L-Aspartate 4-semialdehyde + Orthophosphate + NADP+ <=> 4-Phospho-L-aspartate + NADPH + H+ (R02291, EC 1.2.1.11). Catalysed by aspartate-semialdehyde dehydrogenase: K9E37_03750.
Ascorbate <=> L-Ascorbate 6-phosphate. Protein N(pi)-phospho-L-histidine + Ascorbate <=> Protein histidine + L-Ascorbate 6-phosphate (R07671, EC 2.7.1.194). Catalysed by ascorbate PTS system EIIA or EIIAB component: K9E37_02745; ascorbate PTS system EIIB component: K9E37_02740; ascorbate PTS system EIIC component: K9E37_02735, K9E37_06295.
Pyruvate <=> Phosphoenolpyruvate. ATP + Pyruvate <=> ADP + Phosphoenolpyruvate (R00200, EC 2.7.1.40). Catalysed by pyruvate kinase: pyk (K9E37_06155).
Pyruvate <=> Acetyl-CoA. Acetyl-CoA + Formate <=> CoA + Pyruvate (R00212, EC 2.3.1.54). Catalysed by formate C-acetyltransferase: pflB (K9E37_01050).
L-Glutamate <=> L-Glutamyl-tRNA(Glu). tRNA(Glu) + L-Glutamate + ATP <=> L-Glutamyl-tRNA(Glu) + Diphosphate + AMP (R05578, EC 6.1.1.17). Catalysed by glutamyl-tRNA synthetase: gltX (K9E37_04130).
D-Fructose 6-phosphate <=> D-Erythrose 4-phosphate. D-Fructose 6-phosphate + Orthophosphate <=> Acetyl phosphate + D-Erythrose 4-phosphate + H2O (R00761, EC 4.1.2.22). Catalysed by xylulose-5-phosphate/fructose-6-phosphate phosphoketolase: K9E37_06245.
D-Ribose 5-phosphate <=> 5-Phospho-alpha-D-ribose 1-diphosphate. ATP + D-Ribose 5-phosphate <=> AMP + 5-Phospho-alpha-D-ribose 1-diphosphate (R01049, EC 2.7.6.1). Catalysed by ribose-phosphate pyrophosphokinase: K9E37_01425, K9E37_02290.
L-Serine <=> O-Acetyl-L-serine. L-Serine + Acetyl-CoA <=> O-Acetyl-L-serine + CoA (R00586, EC 2.3.1.30). Catalysed by serine O-acetyltransferase: K9E37_05860.
2-Phospho-D-glycerate <=> 3-Phospho-D-glycerate (R01518, EC 5.4.2.11). Catalysed by 2,3-bisphosphoglycerate-dependent phosphoglycerate mutase: K9E37_05070.
alpha-D-Glucose 6-phosphate <=> beta-D-Fructose 6-phosphate (R02740, EC 5.3.1.9). Catalysed by glucose-6-phosphate isomerase: pgi.
(S)-Allantoin <=> Allantoate. (S)-Allantoin + H2O <=> Allantoate (R02425, EC 3.5.2.5). Catalysed by allantoinase: allB (K9E37_00540).
Ammonia <=> L-Glutamine. ATP + L-Glutamate + Ammonia <=> ADP + Orthophosphate + L-Glutamine (R00253, EC 6.3.1.2). Catalysed by glutamine synthetase: glnA (K9E37_01985), glnA (K9E37_02120).
Allantoate <=> (S)-Ureidoglycine. Allantoate + H2O <=> (S)-Ureidoglycine + Ammonia + CO2 (R02423, EC 3.5.3.9). Catalysed by allantoate deiminase: K9E37_00530.
D-Glucose 1-phosphate <=> UDP-glucose. UTP + D-Glucose 1-phosphate <=> Diphosphate + UDP-glucose (R00289, EC 2.7.7.9). Catalysed by UTP--glucose-1-phosphate uridylyltransferase: K9E37_00615.
O-Phospho-L-serine <=> L-Serine. O-Phospho-L-serine + H2O <=> L-Serine + Orthophosphate (R00582, EC 3.1.3.3). Catalysed by phosphoserine phosphatase: serB (K9E37_01100).
Ethanol <=> Acetaldehyde. Ethanol + NAD+ <=> Acetaldehyde + NADH + H+ (R00754, EC 1.1.1.1). Catalysed by acetaldehyde dehydrogenase / alcohol dehydrogenase: adhE.
D-Fructose 1-phosphate <=> Glycerone phosphate. D-Fructose 1-phosphate <=> Glycerone phosphate + D-Glyceraldehyde (R02568, EC 4.1.2.13). Catalysed by fructose-bisphosphate aldolase, class II: fbaA.
beta-D-Glucose <=> beta-D-Glucose 6-phosphate. Polyphosphate + beta-D-Glucose <=> Polyphosphate + beta-D-Glucose 6-phosphate (R02187, EC 2.7.1.63). Catalysed by polyphosphate glucokinase: K9E37_00760.
alpha-D-Glucose <=> alpha-D-Glucose 6-phosphate. Polyphosphate + alpha-D-Glucose <=> Polyphosphate + alpha-D-Glucose 6-phosphate (R02189, EC 2.7.1.63). Catalysed by polyphosphate glucokinase: K9E37_00760.
D-Glucose 1-phosphate <=> alpha-D-Glucose 6-phosphate (R00959, EC 5.4.2.2). Catalysed by phosphoglucomutase: pgm (K9E37_04630).
Butanal <=> Butanoyl-CoA. Butanal + CoA + NAD+ <=> Butanoyl-CoA + NADH + H+ (R01172, EC 1.2.1.10). Catalysed by acetaldehyde dehydrogenase / alcohol dehydrogenase: adhE.
Pyridoxine <=> Pyridoxal. Pyridoxine + NADP+ <=> Pyridoxal + NADPH + H+ (R01708, EC 1.1.1.65). Catalysed by pyridoxine 4-dehydrogenase: K9E37_04190.
L-Homoserine <=> O-Phospho-L-homoserine. ATP + L-Homoserine <=> ADP + O-Phospho-L-homoserine (R01771, EC 2.7.1.39). Catalysed by homoserine kinase: thrB (K9E37_02560).
O-Phospho-L-homoserine <=> L-Threonine. O-Phospho-L-homoserine + H2O <=> L-Threonine + Orthophosphate (R01466, EC 4.2.3.1). Catalysed by threonine synthase: thrC (K9E37_01445).
L-Homoserine <=> L-Aspartate 4-semialdehyde. L-Homoserine + NAD+ <=> L-Aspartate 4-semialdehyde + NADH + H+ (R01773, EC 1.1.1.3). Catalysed by homoserine dehydrogenase: K9E37_02565.
L-Homoserine <=> L-Aspartate 4-semialdehyde. L-Homoserine + NADP+ <=> L-Aspartate 4-semialdehyde + NADPH + H+ (R01775, EC 1.1.1.3). Catalysed by homoserine dehydrogenase: K9E37_02565.
L-Homoserine <=> O-Succinyl-L-homoserine. Succinyl-CoA + L-Homoserine <=> CoA + O-Succinyl-L-homoserine (R01777, EC 2.3.1.46). Catalysed by homoserine O-succinyltransferase/O-acetyltransferase: metA (K9E37_03850).
(S)-Lactate <=> Pyruvate. (S)-Lactate + NAD+ <=> Pyruvate + NADH + H+ (R00703, EC 1.1.1.27). Catalysed by L-lactate dehydrogenase: K9E37_00035, K9E37_06040.
Chloroacetic acid <=> Glycolate. Chloroacetic acid + H2O <=> Glycolate + Hydrochloric acid (R05287, EC 3.8.1.2). Catalysed by 2-haloacid dehalogenase: K9E37_00890.
trans-3-Chloro-2-propene-1-ol <=> trans-3-Chloroallyl aldehyde. trans-3-Chloro-2-propene-1-ol + NAD+ <=> trans-3-Chloroallyl aldehyde + NADH + H+ (R05233, EC 1.1.1.1). Catalysed by acetaldehyde dehydrogenase / alcohol dehydrogenase: adhE.
cis-3-Chloro-2-propene-1-ol <=> cis-3-Chloroallyl aldehyde. cis-3-Chloro-2-propene-1-ol + NAD+ <=> cis-3-Chloroallyl aldehyde + NADH + H+ (R05234, EC 1.1.1.1). Catalysed by acetaldehyde dehydrogenase / alcohol dehydrogenase: adhE.
1-Hydroxymethylnaphthalene <=> 1-Naphthaldehyde. 1-Hydroxymethylnaphthalene + NAD+ <=> 1-Naphthaldehyde + NADH + H+ (R06917, EC 1.1.1.1). Catalysed by acetaldehyde dehydrogenase / alcohol dehydrogenase: adhE.
(2-Naphthyl)methanol <=> 2-Naphthaldehyde. (2-Naphthyl)methanol + NAD+ <=> 2-Naphthaldehyde + NADH + H+ (R06927, EC 1.1.1.1). Catalysed by acetaldehyde dehydrogenase / alcohol dehydrogenase: adhE.

This pathway is Microbial metabolism in diverse environments - Gardnerella swidsinskii.
KEGG pathway gsw01120
Class: Pathway map

[Modules complete in this genome]
Pentose phosphate pathway (Pentose phosphate cycle) (M00004)
Pentose phosphate pathway, oxidative phase, glucose-6P => ribulose-5P (M00006)
Pentose phosphate pathway, non-oxidative phase, fructose-6P => ribose-5P (M00007)
Phosphate acetyltransferase-acetate kinase pathway, acetyl-CoA => acetate (M00579)
